Glycolysis / Gluconeogenesis in an organism or community that the file does not name
Subsystem of Prevotella ruminicola (ewi-byte/CowmunityModel), a genome-scale metabolic model of an organism or community that the file does not name. It holds 10 reactions and 12 genes.
The model file names no subsystems; reactions are grouped by the subsystem or pathway that their identifiers have in BiGG, VMH, KEGG or MetaCyc, so a group may be only a fragment of its pathway.

reaction | equation | compartment | EC | gene rule | PMID
rxn00011_c0: pyruvate thiamin diphosphate acetaldehydetransferase decarboxylating | Pyruvate + TPP + H+ → CO2 + 2-Hydroxyethyl-ThPP | cytosol_0 | 1.2.4.1, 2.2.1.6, 4.1.1.1 | fig|81582.3.peg.313 and fig|81582.3.peg.314 | -
rxn00247_c0: ATP oxaloacetate carboxy lyase transphosphorylatingphosphoenolpyruvate forming | ATP + Oxaloacetate → ADP + CO2 + Phosphoenolpyruvate | cytosol_0 | 4.1.1.49 | fig|81582.3.peg.1239 | -
rxn00459_c0: 2 phospho D glycerate hydro lyase phosphoenolpyruvate forming | 2-Phospho-D-glycerate ⇌ H2O + Phosphoenolpyruvate | cytosol_0 | 4.2.1.11 | fig|81582.3.peg.2251 or fig|81582.3.peg.724 | -
rxn00519_c0: ITP oxaloacetate carboxy lyase adding ITP phosphoenolpyruvate forming | Oxaloacetate + ITP ⇌ CO2 + Phosphoenolpyruvate + IDP | cytosol_0 | 4.1.1.32 | fig|81582.3.peg.1439 | -
rxn00305_c0: GTP oxaloacetate carboxy lyase adding GTPphosphoenolpyruvate forming | Oxaloacetate + GTP → CO2 + GDP + Phosphoenolpyruvate | cytosol_0 | 4.1.1.32 | fig|81582.3.peg.1439 | -
rxn00747_c0: D glyceraldehyde 3 phosphate aldose ketose isomerase | Glyceraldehyde3-phosphate ⇌ Glycerone-phosphate | cytosol_0 | 5.3.1.1 | fig|81582.3.peg.931 | -
rxn00781_c0: D-Glyceraldehyde-3-phosphate:NAD+ oxidoreductase(phosphorylating) | NAD + Phosphate + Glyceraldehyde3-phosphate ⇌ NADH + H+ + 1,3-Bisphospho-D-glycerate | cytosol_0 | 1.2.1.12, 1.2.1.59 | fig|81582.3.peg.2373 | -
rxn01216_c0: 3 phospho D glycerate 1 2 phosphomutase | H+ + 1,3-Bisphospho-D-glycerate ⇌ DPG | cytosol_0 | 5.4.2.1, 5.4.2.4 | fig|81582.3.peg.2464 | -
rxn01106_c0: 2-Phospho-D-glycerate 2,3-phosphomutase | ATP + Glycerate ⇌ ADP + H+ + 2-Phospho-D-glycerate | cytosol_0 | 5.4.2.1, 5.4.2.11, 5.4.2.12 | fig|81582.3.peg.1305 | -
rxn01171_c0: D glucose 1 epimerase | D-Glucose ⇌ beta-D-Glucose | cytosol_0 | 5.1.3.3 | fig|81582.3.peg.1751 or fig|81582.3.peg.1748 | -